One subsystem of 1427374.3 (emmamglass/Bacterial_Pathogens_GENRE_Database), a genome-scale metabolic model of Streptococcus agalactiae CNCTC 10/84: 13 reactions and 13 genes.
The model file names no subsystems; reactions are grouped by the subsystem or pathway that their identifiers have in BiGG, VMH, KEGG or MetaCyc, so a group may be only a fragment of its pathway.
The model names genes by KEGG entries, such as sag:SAG0406. These are probably homologs, not this organism's own genes.

1. GALU, EC 2.7.7.9
   UTP + Glucose-1-phosphate <=> PPi + UDP-glucose  (cytosol)
   Genes: sag:SAG0406

2. D-mannonate hydro-lyase, EC 4.2.1.8
   D-Mannonate => H2O + 2-keto-3-deoxygluconate  (cytosol)
   Genes: sagi:MSA_8440

3. 2-Dehydro-3-deoxy-D-gluconate:NAD+ 5-oxidoreductase, EC 1.1.1.125, 1.1.1.127
   2-keto-3-deoxygluconate + NAD <=> 2,5-Diketo-3-deoxy-D-gluconate + NADH + H+  (cytosol)
   Genes: ssif:AL483_12155 or sde:Sde_1283

4. ATP:3-dehydro-L-gulonate 6-phosphotransferase, EC 2.7.1.53
   3-Dehydro-L-gulonate + ATP <=> ADP + H+ + 3-keto-L-gulonate-6-phosphate  (cytosol)
   Genes: sagn:W903_1793

5. 3-dehydro-L-gulonate-6-phosphate carboxy-lyase, EC 4.1.1.85
   3-keto-L-gulonate-6-phosphate + H+ => CO2 + L-Xylulose 5-phosphate  (cytosol)
   Genes: sagn:W903_1802

6. ATP:L-xylulose 5-phosphotransferase, EC 2.7.1.53
   L-Lyxulose + ATP <=> L-Xylulose 5-phosphate + ADP + H+  (cytosol)
   Genes: sagn:W903_1793

7. Ribulose Phosphate 3 Epimerase, EC 5.-.-.-, 5.1.3.1, 5.1.3.22
   L-ribulose-5-phosphate <=> L-Xylulose 5-phosphate  (cytosol)
   Genes: sak:SAK_1831

8. L-Xylulose 1-Phosphate Glycolaldehyde-Lyase (Glycerone-Phosphate-Forming), EC 4.1.2.19
   L-Xylulose 1-phosphate <=> Glycolaldehyde + Glycerone-phosphate  (cytosol)
   Genes: sagn:W903_0546

9. D-xylose:NADP+ 1-oxidoreductase, EC 1.1.1.179
   beta-D-Xylose + NADP <=> D-Xylonolactone + NADPH + H+  (cytosol)
   Genes: pta:HPL003_12505 or ppy:PPE_00921

10. L-ribulose-5-phosphate 4-epimerase, EC 5.1.3.4
   L-ribulose-5-phosphate <=> D-Xylulose5-phosphate  (cytosol)
   Genes: sags:SaSA20_1518

11. D-Galacturonate aldose-ketose-isomerase, EC 5.3.1.12
   galacturonate <=> D-Tagaturonate  (cytosol)
   Genes: sagn:W903_0787

12. beta-D-glucuronoside glucuronosohydrolase, EC 3.2.1.31
   Glucuronide + H2O <=> Alcohol + beta-D-Glucuronic acid  (cytosol)
   Genes: sagn:W903_0784

13. D-glucuronate aldose-ketose-isomerase, EC 5.3.1.12
   beta-D-Glucuronic acid <=> D-Fructuronate  (cytosol)
   Genes: sagn:W903_0787

Genes: ssif:AL483_12155, sde:Sde_1283, sag:SAG0406, sagi:MSA_8440, sagn:W903_1793, sagn:W903_0546, pta:HPL003_12505, ppy:PPE_00921, sagn:W903_1802, sags:SaSA20_1518, sagn:W903_0787, sak:SAK_1831, sagn:W903_0784

Subsystem: Pentose and glucuronate interconversions